One subsystem of Path2Models BMID000000140634, a genome-scale metabolic model of Rickettsia rickettsii str. Hauke: 3 reactions and 1 gene.
The model assigns no subsystems; reactions are grouped by the KEGG pathway of their KEGG reaction, so a group may be only a fragment of its pathway. Arrows are two-way because the pipeline did not curate directions.

reaction | equation | compartment | EC | gene rule | PMID
L-Valine:2-oxoglutarate aminotransferase | 3-methyl-2-oxobutanoate + L-glutamate <-> L-valine zwitterion + 2-oxoglutarate | intracellular | 2.6.1.42, 2.6.1.6 | RPM_03315 | -
L-Isoleucine:2-oxoglutarate aminotransferase | 2-oxoglutarate + L-isoleucine zwitterion <-> (S)-3-methyl-2-oxovalerate + L-glutamate | intracellular | 2.6.1.42, 2.6.1.67 | RPM_03315 | -
L-Leucine:2-oxoglutarate aminotransferase | 4-methyl-2-oxopentanoate + L-glutamate <-> L-leucine zwitterion + 2-oxoglutarate | intracellular | 2.6.1.42, 2.6.1.6, 2.6.1.67 | RPM_03315 | -

Subsystem: Glucosinolate biosynthesis